Carbohydrate metabolism: Pentose phosphate pathway, Energy metabolism: Carbon fixation in an organism or community that the file does not name
Subsystem of Model Exported from COBRA Toolbox (emilpaulitz/PCM), a genome-scale metabolic model of an organism or community that the file does not name. It holds 4 reactions and 5 genes.

reaction | equation | compartment | EC | gene rule | PMID
NanoG0512: ribose-5-phosphate isomerase | Ribose 5-phosphate <-> D-Ribulose 5-phosphate | chloroplast | 5.3.1.6 | COBRAProtein142 [Naga_100018g63] | -
NanoG0514: ribulose-phosphate 3-epimerase | D-Xylulose 5-phosphate <-> D-Ribulose 5-phosphate | chloroplast | 5.1.3.1 | COBRAProtein268 [Naga_100068g9] or COBRAProtein297 [Naga_100092g19] | -
NanoG0516: transketolase | D-Erythrose 4-phosphate + D-Xylulose 5-phosphate <-> D-Glyceraldehyde 3-phosphate + D-Fructose 6-phosphate | chloroplast | 2.2.1.1 | COBRAProtein254 [Naga_100062g4] or COBRAProtein1 [Naga_100001g128] | -
NanoG0518: transketolase | D-Glyceraldehyde 3-phosphate + Sedoheptulose 7-phosphate <-> Ribose 5-phosphate + D-Xylulose 5-phosphate | chloroplast | 2.2.1.1 | COBRAProtein254 [Naga_100062g4] or COBRAProtein1 [Naga_100001g128] | -

Genes: COBRAProtein142, COBRAProtein268, COBRAProtein297, COBRAProtein254, COBRAProtein1